A KEGG organism pathway
Organism: Brucella sp. JSBI001 (Prokaryotes > Bacteria > Alphaproteobacteria > Brucella)
Genes are placed on KEGG's reference pathway by orthology. The organism may not use every step.
Only part of this genome's gene assignments is listed here.

## Reactions
- Acrylamide => Acrylic acid. Acrylic acid + Ammonia <=> Acrylamide + H2O (R05551, EC 3.5.1.4). Catalysed by amidase: LJ361_12230.
- 2-Phenylacetamide => Phenylacetic acid. 2-Phenylacetamide + H2O <=> Phenylacetic acid + Ammonia (R02540, EC 3.5.1.4). Catalysed by amidase: LJ361_12230.

The pathway described above: Styrene degradation - Brucella sp. JSBI001
KEGG pathway bruc00643
Class: Metabolism > Xenobiotics biodegradation and metabolism
